Rhodopirellula_europaea_6C_1 (AuReMe/HoloInteract): superpathway of menaquinol-8 biosynthesis II
Organism: Rhodopirellula europaea 6C
5 reactions and 5 genes.
The model file names no subsystems; reactions are grouped by the subsystem or pathway that their identifiers have in BiGG, VMH, KEGG or MetaCyc, so a group may be only a fragment of its pathway.

- chorismate <-> 3-[(1-carboxyvinyl)oxy]benzoate + H2O in the cytosol. RXN-12345, encoded by BSI__Clin_U_DA1__k141_185978_4.
- S-adenosyl-L-methionine + 3-[(1-carboxyvinyl)oxy]benzoate + H2O <-> 6-amino-6-deoxyfutalosine + L-methionine + hydrogencarbonate + H+ in the cytosol. S-adenosyl-L-methionine:3-[(1-carboxyvinyl)-oxy]benzoate adenosyltransferase (bicarbonate-hydrolysing, 6-amino-6-deoxyfutalosine-forming), encoded by BSI__Clin_U_DA1__k141_136729_7.
- 6-amino-6-deoxyfutalosine + H2O + H+ <-> futalosine + ammonium in the cytosol. 6-amino-6-deoxyfutalosine deaminase, encoded by BSI__Clin_U_DA1__k141_102776_118.
- futalosine + H2O -> dehypoxanthine futalosine + hypoxanthine in the cytosol. futalosine ribohydrolase, encoded by BSI__Clin_U_DA1__k141_40653_32.
- S-adenosyl-L-methionine + dehypoxanthine futalosine <-> cyclic dehypoxanthine futalosine + L-methionine + 5'-deoxyadenosine + H+ in the cytosol. R08588, encoded by BSI__Clin_U_DA1__k141_185978_3.

Genes: BSI__Clin_U_DA1__k141_102776_118, BSI__Clin_U_DA1__k141_40653_32, BSI__Clin_U_DA1__k141_136729_7, BSI__Clin_U_DA1__k141_185978_3, BSI__Clin_U_DA1__k141_185978_4